One subsystem of AGORA2 Acinetobacter baumannii AB4A3, a genome-scale metabolic model of Acinetobacter baumannii AB4A3, version 2.01: 7 reactions and 10 genes.

1. Glutamine-Fructose-6-Phosphate Transaminase, EC 2.6.1.16
   D-Fructose 6-phosphate + L-glutamine => D-Glucosamine 6-phosphate + L-glutamate  (cytosol)
   Genes: 1222032.3.1226.peg

2. UDP-N-Acetylglucosamine Diphosphorylase, EC 2.7.7.23
   N-Acetyl-D-glucosamine 1-phosphate + H+ + UTP => Diphosphate + UDP-N-acetyl-alpha-D-glucosamine(2-)  (cytosol)
   Genes: 1222032.3.1225_5_4.peg

3. UDP-N-acetylglucosamine 2-epimerase, EC 5.1.3.14
   UDP-N-acetyl-alpha-D-glucosamine(2-) <=> UDP-N-acetyl-D-mannosamine  (cytosol)
   Genes: B821_RS0100600 or B821_RS0117685

4. UDP-N-acetyl-D-glucosamine 2-epimerase (Hydrolysis), EC 3.2.1.183, 5.1.3.14, 5.1.3.7
   H2O + UDP-N-acetyl-alpha-D-glucosamine(2-) <=> N-acetyl-D-mannosamine + H+ + UDP  (cytosol)
   Genes: B821_RS0117685 or B821_RS0100600

5. UDP-N-Acetylglucosamine 4-Epimerase, EC 5.1.3.7
   UDP-N-acetyl-alpha-D-glucosamine(2-) <=> UDP-N-acetyl-D-galactosamine(2-)  (cytosol)
   Genes: B821_RS0114015 or B821_RS0117645 or B821_RS0114820 or B821_RS0117675

6. UDP-N-acetylglucosamine acyltransferase, EC 2.3.1.129
   (R)-3-Hydroxytetradecanoyl-[acyl-carrier protein] + UDP-N-acetyl-alpha-D-glucosamine(2-) <=> acyl carrier protein + UDP-3-O-(3-hydroxytetradecanoyl)-N-acetylglucosamine  (cytosol)
   Genes: B821_RS0112295

7. UDP-N-acetylglucosamine 1-carboxyvinyltransferase (EC 2.5.1.7)
   Phosphoenolpyruvate + UDP-N-acetyl-alpha-D-glucosamine(2-) <=> phosphate + UDP-N-acetyl-3-O-(1-carboxyvinyl)-D-glucosamine  (cytosol)
   Genes: B821_RS0119125

Genes: 1222032.3.1226.peg, B821_RS0100600, B821_RS0117685, B821_RS0114015, B821_RS0117645, B821_RS0114820, B821_RS0117675, B821_RS0112295, B821_RS0119125, 1222032.3.1225_5_4.peg

Subsystem: Aminosugar metabolism